Reactions with no subsystem in Saccharomyces cerevisiae S288C (part 35 of 84)
Subsystem of RBA model of The Consensus Genome-Scale Metabolic Model of Yeast (SchubertP/DeleteriousGenes), a genome-scale metabolic model of Saccharomyces cerevisiae S288C. It holds 5178 reactions and 1384 genes.

reaction | equation | compartment | EC | gene rule | PMID
PROD_YHR013C: production reaction for YHR013C (µmol) | 0.014 Ala-tRNA(Ala) + 0.476 GTP + 0.714 H2O + 0.002 Cys-tRNA(Cys) + 0.02 Asp-tRNA(Asp) + 0.022 Glu-tRNA(Glu) + 0.004 Phe-tRNA(Phe) + 0.008 Gly-tRNA(Gly) + 0.007 His-tRNA(His) + 0.015 Ile-tRNA(Ile) + 0.012 Lys-tRNA(Lys) + 0.028 Leu-tRNA(Leu) + 0.01 Met-tRNA(Met) + 0.016 Asn-tRNA(Asn) + 0.008 Pro-tRNA(Pro) + 0.01 Gln-tRNA(Gln) + 0.013 Arg-tRNA(Arg) + 0.011 Ser-tRNA(Ser) + 0.013 Thr-tRNA(Thr) + 0.012 Val-tRNA(Val) + 0.001 Trp-tRNA(Trp) + 0.012 Tyr-tRNA(Tyr) + 0.238 ATP → 0.014 tRNA(Ala) + 0.476 GDP + 0.714 phosphate + 0.952 H+ + 0.002 tRNA(Cys) + 0.02 tRNA(Asp) + 0.022 tRNA(Glu) + 0.004 tRNA(Phe) + 0.008 tRNA(Gly) + 0.007 tRNA(His) + 0.015 tRNA(Ile) + 0.012 tRNA(Lys) + 0.028 tRNA(Leu) + 0.01 tRNA(Met) + 0.016 tRNA(Asn) + 0.008 tRNA(Pro) + 0.01 tRNA(Gln) + 0.013 tRNA(Arg) + 0.011 tRNA(Ser) + 0.013 tRNA(Thr) + 0.012 tRNA(Val) + 0.001 tRNA(Trp) + 0.012 tRNA(Tyr) + 0.238 capacity pm_translation + 0.238 ADP + 0.0119 capacity pm_folding + macromolecule YHR013C (P07347) | cytoplasm | - | - | -
PROD_YHR018C: production reaction for YHR018C (µmol) | 0.031 Ala-tRNA(Ala) + 0.926 GTP + 1.389 H2O + 0.004 Cys-tRNA(Cys) + 0.034 Asp-tRNA(Asp) + 0.032 Glu-tRNA(Glu) + 0.02 Phe-tRNA(Phe) + 0.039 Gly-tRNA(Gly) + 0.013 His-tRNA(His) + 0.024 Ile-tRNA(Ile) + 0.027 Lys-tRNA(Lys) + 0.057 Leu-tRNA(Leu) + 0.013 Met-tRNA(Met) + 0.014 Asn-tRNA(Asn) + 0.012 Pro-tRNA(Pro) + 0.016 Gln-tRNA(Gln) + 0.025 Arg-tRNA(Arg) + 0.027 Ser-tRNA(Ser) + 0.032 Thr-tRNA(Thr) + 0.022 Val-tRNA(Val) + 0.005 Trp-tRNA(Trp) + 0.016 Tyr-tRNA(Tyr) + 0.463 ATP → 0.031 tRNA(Ala) + 0.926 GDP + 1.389 phosphate + 1.852 H+ + 0.004 tRNA(Cys) + 0.034 tRNA(Asp) + 0.032 tRNA(Glu) + 0.02 tRNA(Phe) + 0.039 tRNA(Gly) + 0.013 tRNA(His) + 0.024 tRNA(Ile) + 0.027 tRNA(Lys) + 0.057 tRNA(Leu) + 0.013 tRNA(Met) + 0.014 tRNA(Asn) + 0.012 tRNA(Pro) + 0.016 tRNA(Gln) + 0.025 tRNA(Arg) + 0.027 tRNA(Ser) + 0.032 tRNA(Thr) + 0.022 tRNA(Val) + 0.005 tRNA(Trp) + 0.016 tRNA(Tyr) + 0.463 capacity pm_translation + 0.463 ADP + 0.02315 capacity pm_folding + macromolecule YHR018C (P04076) | cytoplasm | - | - | -
V_EC_ARGSL: ARGSL_enzyme concentration (µmol) | macromolecule YHR018C (P04076) [cytoplasm] + 15.097 fwd efficiency ARGSL_enzyme [cytoplasm] + 13.5873 rev efficiency ARGSL_enzyme [cytoplasm] → 0.463 compartment density for c [cytoplasm] + 0.463 compartment density for cell [cell] | several | - | ARG4 | -
PROD_YHR019C: production reaction for YHR019C (µmol) | 0.041 Ala-tRNA(Ala) + 1.108 GTP + 1.662 H2O + 0.009 Cys-tRNA(Cys) + 0.037 Asp-tRNA(Asp) + 0.044 Glu-tRNA(Glu) + 0.022 Phe-tRNA(Phe) + 0.037 Gly-tRNA(Gly) + 0.01 His-tRNA(His) + 0.028 Ile-tRNA(Ile) + 0.043 Lys-tRNA(Lys) + 0.054 Leu-tRNA(Leu) + 0.011 Met-tRNA(Met) + 0.012 Asn-tRNA(Asn) + 0.022 Pro-tRNA(Pro) + 0.024 Gln-tRNA(Gln) + 0.027 Arg-tRNA(Arg) + 0.035 Ser-tRNA(Ser) + 0.036 Thr-tRNA(Thr) + 0.035 Val-tRNA(Val) + 0.004 Trp-tRNA(Trp) + 0.023 Tyr-tRNA(Tyr) + 0.554 ATP → 0.041 tRNA(Ala) + 1.108 GDP + 1.662 phosphate + 2.216 H+ + 0.009 tRNA(Cys) + 0.037 tRNA(Asp) + 0.044 tRNA(Glu) + 0.022 tRNA(Phe) + 0.037 tRNA(Gly) + 0.01 tRNA(His) + 0.028 tRNA(Ile) + 0.043 tRNA(Lys) + 0.054 tRNA(Leu) + 0.011 tRNA(Met) + 0.012 tRNA(Asn) + 0.022 tRNA(Pro) + 0.024 tRNA(Gln) + 0.027 tRNA(Arg) + 0.035 tRNA(Ser) + 0.036 tRNA(Thr) + 0.035 tRNA(Val) + 0.004 tRNA(Trp) + 0.023 tRNA(Tyr) + 0.554 capacity pm_translation + 0.554 ADP + 0.0277 capacity pm_folding + macromolecule YHR019C (P38707) | cytoplasm | - | - | -
V_EC_ASNTRS: ASNTRS_enzyme concentration (µmol) | macromolecule YHR019C (P38707) [cytoplasm] + 14.5577 fwd efficiency ASNTRS_enzyme [cytoplasm] → 0.554 compartment density for c [cytoplasm] + 0.554 compartment density for cell [cell] | several | - | DED81 | -
PROD_YHR020W: production reaction for YHR020W (µmol) | 0.054 Ala-tRNA(Ala) + 1.376 GTP + 2.064 H2O + 0.009 Cys-tRNA(Cys) + 0.038 Asp-tRNA(Asp) + 0.056 Glu-tRNA(Glu) + 0.032 Phe-tRNA(Phe) + 0.039 Gly-tRNA(Gly) + 0.013 His-tRNA(His) + 0.038 Ile-tRNA(Ile) + 0.06 Lys-tRNA(Lys) + 0.048 Leu-tRNA(Leu) + 0.014 Met-tRNA(Met) + 0.025 Asn-tRNA(Asn) + 0.037 Pro-tRNA(Pro) + 0.031 Gln-tRNA(Gln) + 0.026 Arg-tRNA(Arg) + 0.047 Ser-tRNA(Ser) + 0.033 Thr-tRNA(Thr) + 0.055 Val-tRNA(Val) + 0.012 Trp-tRNA(Trp) + 0.021 Tyr-tRNA(Tyr) + 0.688 ATP → 0.054 tRNA(Ala) + 1.376 GDP + 2.064 phosphate + 2.752 H+ + 0.009 tRNA(Cys) + 0.038 tRNA(Asp) + 0.056 tRNA(Glu) + 0.032 tRNA(Phe) + 0.039 tRNA(Gly) + 0.013 tRNA(His) + 0.038 tRNA(Ile) + 0.06 tRNA(Lys) + 0.048 tRNA(Leu) + 0.014 tRNA(Met) + 0.025 tRNA(Asn) + 0.037 tRNA(Pro) + 0.031 tRNA(Gln) + 0.026 tRNA(Arg) + 0.047 tRNA(Ser) + 0.033 tRNA(Thr) + 0.055 tRNA(Val) + 0.012 tRNA(Trp) + 0.021 tRNA(Tyr) + 0.688 capacity pm_translation + 0.688 ADP + 0.0344 capacity pm_folding + macromolecule YHR020W (P38708) | cytoplasm | - | - | -
V_EC_PROTRS: PROTRS_enzyme concentration (µmol) | macromolecule YHR020W (P38708) [cytoplasm] + 34.5864 fwd efficiency PROTRS_enzyme [cytoplasm] → 0.688 compartment density for c [cytoplasm] + 0.688 compartment density for cell [cell] | several | - | YHR020W | -
PROD_YHR025W: production reaction for YHR025W (µmol) | 0.027 Ala-tRNA(Ala) + 0.714 GTP + 1.071 H2O + 0.008 Cys-tRNA(Cys) + 0.017 Asp-tRNA(Asp) + 0.02 Glu-tRNA(Glu) + 0.01 Phe-tRNA(Phe) + 0.028 Gly-tRNA(Gly) + 0.004 His-tRNA(His) + 0.024 Ile-tRNA(Ile) + 0.013 Lys-tRNA(Lys) + 0.04 Leu-tRNA(Leu) + 0.007 Met-tRNA(Met) + 0.017 Asn-tRNA(Asn) + 0.029 Pro-tRNA(Pro) + 0.014 Gln-tRNA(Gln) + 0.017 Arg-tRNA(Arg) + 0.024 Ser-tRNA(Ser) + 0.022 Thr-tRNA(Thr) + 0.023 Val-tRNA(Val) + 0.002 Trp-tRNA(Trp) + 0.011 Tyr-tRNA(Tyr) + 0.357 ATP → 0.027 tRNA(Ala) + 0.714 GDP + 1.071 phosphate + 1.428 H+ + 0.008 tRNA(Cys) + 0.017 tRNA(Asp) + 0.02 tRNA(Glu) + 0.01 tRNA(Phe) + 0.028 tRNA(Gly) + 0.004 tRNA(His) + 0.024 tRNA(Ile) + 0.013 tRNA(Lys) + 0.04 tRNA(Leu) + 0.007 tRNA(Met) + 0.017 tRNA(Asn) + 0.029 tRNA(Pro) + 0.014 tRNA(Gln) + 0.017 tRNA(Arg) + 0.024 tRNA(Ser) + 0.022 tRNA(Thr) + 0.023 tRNA(Val) + 0.002 tRNA(Trp) + 0.011 tRNA(Tyr) + 0.357 capacity pm_translation + 0.357 ADP + 0.01785 capacity pm_folding + macromolecule YHR025W (P17423) | cytoplasm | - | - | -
V_EC_HSK: HSK_enzyme concentration (µmol) | macromolecule YHR025W (P17423) [cytoplasm] + 23.2546 fwd efficiency HSK_enzyme [cytoplasm] → 0.357 compartment density for c [cytoplasm] + 0.357 compartment density for cell [cell] | several | - | THR1 | -
PROD_YHR026W: production reaction for YHR026W (µmol) | 0.021 Ala-tRNA(Ala) [cytoplasm] + 0.426 GTP [cytoplasm] + 0.639 H2O [cytoplasm] + 0.003 Cys-tRNA(Cys) [cytoplasm] + 0.006 Asp-tRNA(Asp) [cytoplasm] + 0.005 Glu-tRNA(Glu) [cytoplasm] + 0.013 Phe-tRNA(Phe) [cytoplasm] + 0.024 Gly-tRNA(Gly) [cytoplasm] + 0.002 His-tRNA(His) [cytoplasm] + 0.025 Ile-tRNA(Ile) [cytoplasm] + 0.01 Lys-tRNA(Lys) [cytoplasm] + 0.025 Leu-tRNA(Leu) [cytoplasm] + 0.006 Met-tRNA(Met) [cytoplasm] + 0.007 Asn-tRNA(Asn) [cytoplasm] + 0.002 Pro-tRNA(Pro) [cytoplasm] + 0.001 Gln-tRNA(Gln) [cytoplasm] + 0.003 Arg-tRNA(Arg) [cytoplasm] + 0.02 Ser-tRNA(Ser) [cytoplasm] + 0.011 Thr-tRNA(Thr) [cytoplasm] + 0.017 Val-tRNA(Val) [cytoplasm] + 0.003 Trp-tRNA(Trp) [cytoplasm] + 0.009 Tyr-tRNA(Tyr) [cytoplasm] + 0.213 ATP [cytoplasm] → 0.021 tRNA(Ala) [cytoplasm] + 0.426 GDP [cytoplasm] + 0.639 phosphate [cytoplasm] + 0.852 H+ [cytoplasm] + 0.003 tRNA(Cys) [cytoplasm] + 0.006 tRNA(Asp) [cytoplasm] + 0.005 tRNA(Glu) [cytoplasm] + 0.013 tRNA(Phe) [cytoplasm] + 0.024 tRNA(Gly) [cytoplasm] + 0.002 tRNA(His) [cytoplasm] + 0.025 tRNA(Ile) [cytoplasm] + 0.01 tRNA(Lys) [cytoplasm] + 0.025 tRNA(Leu) [cytoplasm] + 0.006 tRNA(Met) [cytoplasm] + 0.007 tRNA(Asn) [cytoplasm] + 0.002 tRNA(Pro) [cytoplasm] + 0.001 tRNA(Gln) [cytoplasm] + 0.003 tRNA(Arg) [cytoplasm] + 0.02 tRNA(Ser) [cytoplasm] + 0.011 tRNA(Thr) [cytoplasm] + 0.017 tRNA(Val) [cytoplasm] + 0.003 tRNA(Trp) [cytoplasm] + 0.009 tRNA(Tyr) [cytoplasm] + 0.213 capacity pm_translation [cytoplasm] + 0.213 ADP [cytoplasm] + 0.01065 capacity pm_folding [cytoplasm] + macromolecule YHR026W (P23968) [vacuole] | several | - | - | -
PROD_YHR037W: production reaction for YHR037W (µmol) | 0.047 Ala-tRNA(Ala) [cytoplasm] + 1.15 GTP [cytoplasm] + 2.3 H2O [cytoplasm] + 0.005 Cys-tRNA(Cys) [cytoplasm] + 0.034 Asp-tRNA(Asp) [cytoplasm] + 0.031 Glu-tRNA(Glu) [cytoplasm] + 0.034 Phe-tRNA(Phe) [cytoplasm] + 0.039 Gly-tRNA(Gly) [cytoplasm] + 0.009 His-tRNA(His) [cytoplasm] + 0.034 Ile-tRNA(Ile) [cytoplasm] + 0.042 Lys-tRNA(Lys) [cytoplasm] + 0.044 Leu-tRNA(Leu) [cytoplasm] + 0.012 Met-tRNA(Met) [cytoplasm] + 0.031 Asn-tRNA(Asn) [cytoplasm] + 0.03 Pro-tRNA(Pro) [cytoplasm] + 0.023 Gln-tRNA(Gln) [cytoplasm] + 0.021 Arg-tRNA(Arg) [cytoplasm] + 0.041 Ser-tRNA(Ser) [cytoplasm] + 0.028 Thr-tRNA(Thr) [cytoplasm] + 0.035 Val-tRNA(Val) [cytoplasm] + 0.006 Trp-tRNA(Trp) [cytoplasm] + 0.029 Tyr-tRNA(Tyr) [cytoplasm] + 1.15 ATP [cytoplasm] + 0.575 ATP [mitochondrion] + 0.575 H2O [mitochondrion] → 0.047 tRNA(Ala) [cytoplasm] + 1.15 GDP [cytoplasm] + 2.3 phosphate [cytoplasm] + 2.875 H+ [cytoplasm] + 0.005 tRNA(Cys) [cytoplasm] + 0.034 tRNA(Asp) [cytoplasm] + 0.031 tRNA(Glu) [cytoplasm] + 0.034 tRNA(Phe) [cytoplasm] + 0.039 tRNA(Gly) [cytoplasm] + 0.009 tRNA(His) [cytoplasm] + 0.034 tRNA(Ile) [cytoplasm] + 0.042 tRNA(Lys) [cytoplasm] + 0.044 tRNA(Leu) [cytoplasm] + 0.012 tRNA(Met) [cytoplasm] + 0.031 tRNA(Asn) [cytoplasm] + 0.03 tRNA(Pro) [cytoplasm] + 0.023 tRNA(Gln) [cytoplasm] + 0.021 tRNA(Arg) [cytoplasm] + 0.041 tRNA(Ser) [cytoplasm] + 0.028 tRNA(Thr) [cytoplasm] + 0.035 tRNA(Val) [cytoplasm] + 0.006 tRNA(Trp) [cytoplasm] + 0.029 tRNA(Tyr) [cytoplasm] + 0.575 capacity pm_translation [cytoplasm] + 1.15 ADP [cytoplasm] + 0.02875 capacity pm_folding [cytoplasm] + 0.02875 capacity pm_tom_translocation [cytoplasm] + 0.575 ADP [mitochondrion] + 0.575 phosphate [mitochondrion] + 0.575 H+ [mitochondrion] + 0.02875 capacity pm_tim23_translocation [cytoplasm] + macromolecule YHR037W (P07275) [mitochondrion] | several | - | - | -
V_EC_4HGLSDm: 4HGLSDm_enzyme concentration (µmol) | macromolecule YHR037W (P07275) [mitochondrion] + 16.884 fwd efficiency 4HGLSDm_enzyme [cytoplasm] + 16.884 rev efficiency 4HGLSDm_enzyme [cytoplasm] → 0.575 compartment density for m [mitochondrion] + 0.575 compartment density for cell [cell] | several | - | PUT2 | -
V_EC_P5CDm: P5CDm_enzyme concentration (µmol) | macromolecule YHR037W (P07275) [mitochondrion] + 12.96 fwd efficiency P5CDm_enzyme [cytoplasm] → 0.575 compartment density for m [mitochondrion] + 0.575 compartment density for cell [cell] | several | - | PUT2 | -
V_EC_PHCDm: PHCDm_enzyme concentration (µmol) | macromolecule YHR037W (P07275) [mitochondrion] + 6.66 fwd efficiency PHCDm_enzyme [cytoplasm] + 6.66 rev efficiency PHCDm_enzyme [cytoplasm] → 0.575 compartment density for m [mitochondrion] + 0.575 compartment density for cell [cell] | several | - | PUT2 | -
PROD_YHR039C_A: production reaction for YHR039C-A (µmol) | 0.014 Ala-tRNA(Ala) [cytoplasm] + 0.228 GTP [cytoplasm] + 0.342 H2O [cytoplasm] + 0.006 Asp-tRNA(Asp) [cytoplasm] + 0.015 Glu-tRNA(Glu) [cytoplasm] + 0.001 Phe-tRNA(Phe) [cytoplasm] + 0.006 Gly-tRNA(Gly) [cytoplasm] + 0.002 His-tRNA(His) [cytoplasm] + 0.01 Ile-tRNA(Ile) [cytoplasm] + 0.022 Lys-tRNA(Lys) [cytoplasm] + 0.008 Leu-tRNA(Leu) [cytoplasm] + 0.001 Met-tRNA(Met) [cytoplasm] + 0.003 Asn-tRNA(Asn) [cytoplasm] + 0.001 Pro-tRNA(Pro) [cytoplasm] + 0.007 Gln-tRNA(Gln) [cytoplasm] + 0.002 Arg-tRNA(Arg) [cytoplasm] + 0.004 Ser-tRNA(Ser) [cytoplasm] + 0.003 Thr-tRNA(Thr) [cytoplasm] + 0.007 Val-tRNA(Val) [cytoplasm] + 0.002 Tyr-tRNA(Tyr) [cytoplasm] + 0.114 ATP [cytoplasm] → 0.014 tRNA(Ala) [cytoplasm] + 0.228 GDP [cytoplasm] + 0.342 phosphate [cytoplasm] + 0.456 H+ [cytoplasm] + 0.006 tRNA(Asp) [cytoplasm] + 0.015 tRNA(Glu) [cytoplasm] + 0.001 tRNA(Phe) [cytoplasm] + 0.006 tRNA(Gly) [cytoplasm] + 0.002 tRNA(His) [cytoplasm] + 0.01 tRNA(Ile) [cytoplasm] + 0.022 tRNA(Lys) [cytoplasm] + 0.008 tRNA(Leu) [cytoplasm] + 0.001 tRNA(Met) [cytoplasm] + 0.003 tRNA(Asn) [cytoplasm] + 0.001 tRNA(Pro) [cytoplasm] + 0.007 tRNA(Gln) [cytoplasm] + 0.002 tRNA(Arg) [cytoplasm] + 0.004 tRNA(Ser) [cytoplasm] + 0.003 tRNA(Thr) [cytoplasm] + 0.007 tRNA(Val) [cytoplasm] + 0.002 tRNA(Tyr) [cytoplasm] + 0.114 capacity pm_translation [cytoplasm] + 0.114 ADP [cytoplasm] + 0.0057 capacity pm_folding [cytoplasm] + macromolecule YHR039C-A (P48836) [vacuole] | several | - | - | -
PROD_YHR042W: production reaction for YHR042W (µmol) | 0.048 Ala-tRNA(Ala) + 1.382 GTP + 2.073 H2O + 0.004 Cys-tRNA(Cys) + 0.047 Asp-tRNA(Asp) + 0.042 Glu-tRNA(Glu) + 0.037 Phe-tRNA(Phe) + 0.043 Gly-tRNA(Gly) + 0.012 His-tRNA(His) + 0.037 Ile-tRNA(Ile) + 0.044 Lys-tRNA(Lys) + 0.066 Leu-tRNA(Leu) + 0.013 Met-tRNA(Met) + 0.044 Asn-tRNA(Asn) + 0.036 Pro-tRNA(Pro) + 0.022 Gln-tRNA(Gln) + 0.021 Arg-tRNA(Arg) + 0.054 Ser-tRNA(Ser) + 0.038 Thr-tRNA(Thr) + 0.051 Val-tRNA(Val) + 0.005 Trp-tRNA(Trp) + 0.027 Tyr-tRNA(Tyr) + 0.001 FAD + 0.001 FMN + 0.691 ATP → 0.048 tRNA(Ala) + 1.382 GDP + 2.073 phosphate + 2.764 H+ + 0.004 tRNA(Cys) + 0.047 tRNA(Asp) + 0.042 tRNA(Glu) + 0.037 tRNA(Phe) + 0.043 tRNA(Gly) + 0.012 tRNA(His) + 0.037 tRNA(Ile) + 0.044 tRNA(Lys) + 0.066 tRNA(Leu) + 0.013 tRNA(Met) + 0.044 tRNA(Asn) + 0.036 tRNA(Pro) + 0.022 tRNA(Gln) + 0.021 tRNA(Arg) + 0.054 tRNA(Ser) + 0.038 tRNA(Thr) + 0.051 tRNA(Val) + 0.005 tRNA(Trp) + 0.027 tRNA(Tyr) + 0.691 capacity pm_translation + 0.691 ADP + 0.03455 capacity pm_folding + macromolecule YHR042W (P16603) | cytoplasm | - | - | -
PROD_YHR043C: production reaction for YHR043C (µmol) | 0.016 Ala-tRNA(Ala) + 0.492 GTP + 0.738 H2O + 0.003 Cys-tRNA(Cys) + 0.022 Asp-tRNA(Asp) + 0.011 Glu-tRNA(Glu) + 0.011 Phe-tRNA(Phe) + 0.017 Gly-tRNA(Gly) + 0.003 His-tRNA(His) + 0.01 Ile-tRNA(Ile) + 0.022 Lys-tRNA(Lys) + 0.025 Leu-tRNA(Leu) + 0.005 Met-tRNA(Met) + 0.011 Asn-tRNA(Asn) + 0.011 Pro-tRNA(Pro) + 0.009 Gln-tRNA(Gln) + 0.007 Arg-tRNA(Arg) + 0.015 Ser-tRNA(Ser) + 0.016 Thr-tRNA(Thr) + 0.023 Val-tRNA(Val) + 0.003 Trp-tRNA(Trp) + 0.006 Tyr-tRNA(Tyr) + 0.001 Mg(2+) + 0.246 ATP → 0.016 tRNA(Ala) + 0.492 GDP + 0.738 phosphate + 0.984 H+ + 0.003 tRNA(Cys) + 0.022 tRNA(Asp) + 0.011 tRNA(Glu) + 0.011 tRNA(Phe) + 0.017 tRNA(Gly) + 0.003 tRNA(His) + 0.01 tRNA(Ile) + 0.022 tRNA(Lys) + 0.025 tRNA(Leu) + 0.005 tRNA(Met) + 0.011 tRNA(Asn) + 0.011 tRNA(Pro) + 0.009 tRNA(Gln) + 0.007 tRNA(Arg) + 0.015 tRNA(Ser) + 0.016 tRNA(Thr) + 0.023 tRNA(Val) + 0.003 tRNA(Trp) + 0.006 tRNA(Tyr) + 0.246 capacity pm_translation + 0.246 ADP + 0.0123 capacity pm_folding + macromolecule YHR043C (P38773) | cytoplasm | - | - | -
V_EC_2DOXG6PP_iso1: 2DOXG6PP_iso1_enzyme concentration (µmol) | macromolecule YHR043C (P38773) [cytoplasm] + 14.454 fwd efficiency 2DOXG6PP_iso1_enzyme [cytoplasm] + 14.454 rev efficiency 2DOXG6PP_iso1_enzyme [cytoplasm] → 0.246 compartment density for c [cytoplasm] + 0.246 compartment density for cell [cell] | several | - | DOG2 | -
PROD_YHR044C: production reaction for YHR044C (µmol) | 0.019 Ala-tRNA(Ala) + 0.492 GTP + 0.738 H2O + 0.003 Cys-tRNA(Cys) + 0.021 Asp-tRNA(Asp) + 0.013 Glu-tRNA(Glu) + 0.011 Phe-tRNA(Phe) + 0.017 Gly-tRNA(Gly) + 0.003 His-tRNA(His) + 0.011 Ile-tRNA(Ile) + 0.02 Lys-tRNA(Lys) + 0.026 Leu-tRNA(Leu) + 0.002 Met-tRNA(Met) + 0.009 Asn-tRNA(Asn) + 0.01 Pro-tRNA(Pro) + 0.007 Gln-tRNA(Gln) + 0.008 Arg-tRNA(Arg) + 0.015 Ser-tRNA(Ser) + 0.017 Thr-tRNA(Thr) + 0.023 Val-tRNA(Val) + 0.003 Trp-tRNA(Trp) + 0.008 Tyr-tRNA(Tyr) + 0.001 Mg(2+) + 0.246 ATP → 0.019 tRNA(Ala) + 0.492 GDP + 0.738 phosphate + 0.984 H+ + 0.003 tRNA(Cys) + 0.021 tRNA(Asp) + 0.013 tRNA(Glu) + 0.011 tRNA(Phe) + 0.017 tRNA(Gly) + 0.003 tRNA(His) + 0.011 tRNA(Ile) + 0.02 tRNA(Lys) + 0.026 tRNA(Leu) + 0.002 tRNA(Met) + 0.009 tRNA(Asn) + 0.01 tRNA(Pro) + 0.007 tRNA(Gln) + 0.008 tRNA(Arg) + 0.015 tRNA(Ser) + 0.017 tRNA(Thr) + 0.023 tRNA(Val) + 0.003 tRNA(Trp) + 0.008 tRNA(Tyr) + 0.246 capacity pm_translation + 0.246 ADP + 0.0123 capacity pm_folding + macromolecule YHR044C (P38774) | cytoplasm | - | - | -
V_EC_2DOXG6PP_iso2: 2DOXG6PP_iso2_enzyme concentration (µmol) | macromolecule YHR044C (P38774) [cytoplasm] + 11.79 fwd efficiency 2DOXG6PP_iso2_enzyme [cytoplasm] + 11.79 rev efficiency 2DOXG6PP_iso2_enzyme [cytoplasm] → 0.246 compartment density for c [cytoplasm] + 0.246 compartment density for cell [cell] | several | - | DOG1 | -
PROD_YHR046C: production reaction for YHR046C (µmol) | 0.013 Ala-tRNA(Ala) + 0.59 GTP + 0.885 H2O + 0.007 Cys-tRNA(Cys) + 0.022 Asp-tRNA(Asp) + 0.016 Glu-tRNA(Glu) + 0.011 Phe-tRNA(Phe) + 0.026 Gly-tRNA(Gly) + 0.004 His-tRNA(His) + 0.02 Ile-tRNA(Ile) + 0.023 Lys-tRNA(Lys) + 0.02 Leu-tRNA(Leu) + 0.007 Met-tRNA(Met) + 0.015 Asn-tRNA(Asn) + 0.009 Pro-tRNA(Pro) + 0.006 Gln-tRNA(Gln) + 0.007 Arg-tRNA(Arg) + 0.023 Ser-tRNA(Ser) + 0.021 Thr-tRNA(Thr) + 0.024 Val-tRNA(Val) + 0.006 Trp-tRNA(Trp) + 0.015 Tyr-tRNA(Tyr) + 0.001 Mg(2+) + 0.295 ATP → 0.013 tRNA(Ala) + 0.59 GDP + 0.885 phosphate + 1.18 H+ + 0.007 tRNA(Cys) + 0.022 tRNA(Asp) + 0.016 tRNA(Glu) + 0.011 tRNA(Phe) + 0.026 tRNA(Gly) + 0.004 tRNA(His) + 0.02 tRNA(Ile) + 0.023 tRNA(Lys) + 0.02 tRNA(Leu) + 0.007 tRNA(Met) + 0.015 tRNA(Asn) + 0.009 tRNA(Pro) + 0.006 tRNA(Gln) + 0.007 tRNA(Arg) + 0.023 tRNA(Ser) + 0.021 tRNA(Thr) + 0.024 tRNA(Val) + 0.006 tRNA(Trp) + 0.015 tRNA(Tyr) + 0.295 capacity pm_translation + 0.295 ADP + 0.01475 capacity pm_folding + macromolecule YHR046C (P38710) | cytoplasm | - | - | -
V_EC_MI1PP_iso2: MI1PP_iso2_enzyme concentration (µmol) | macromolecule YHR046C (P38710) [cytoplasm] + 17.1436 fwd efficiency MI1PP_iso2_enzyme [cytoplasm] → 0.295 compartment density for c [cytoplasm] + 0.295 compartment density for cell [cell] | several | - | INM1 | -
PROD_YHR050W: production reaction for YHR050W (µmol) | 0.046 Ala-tRNA(Ala) [cytoplasm] + 1.098 GTP [cytoplasm] + 3.843 H2O [cytoplasm] + 0.007 Cys-tRNA(Cys) [cytoplasm] + 0.02 Asp-tRNA(Asp) [cytoplasm] + 0.026 Glu-tRNA(Glu) [cytoplasm] + 0.024 Phe-tRNA(Phe) [cytoplasm] + 0.037 Gly-tRNA(Gly) [cytoplasm] + 0.009 His-tRNA(His) [cytoplasm] + 0.034 Ile-tRNA(Ile) [cytoplasm] + 0.018 Lys-tRNA(Lys) [cytoplasm] + 0.075 Leu-tRNA(Leu) [cytoplasm] + 0.015 Met-tRNA(Met) [cytoplasm] + 0.024 Asn-tRNA(Asn) [cytoplasm] + 0.02 Pro-tRNA(Pro) [cytoplasm] + 0.014 Gln-tRNA(Gln) [cytoplasm] + 0.02 Arg-tRNA(Arg) [cytoplasm] + 0.051 Ser-tRNA(Ser) [cytoplasm] + 0.038 Thr-tRNA(Thr) [cytoplasm] + 0.046 Val-tRNA(Val) [cytoplasm] + 0.004 Trp-tRNA(Trp) [cytoplasm] + 0.021 Tyr-tRNA(Tyr) [cytoplasm] + 2.745 ATP [cytoplasm] + 0.001 GPI anchored protein (1 short and 1 long chain FAs) [endoplasmic reticulum] + 0.002 protein N-glycosylated [cell envelope] → 0.046 tRNA(Ala) [cytoplasm] + 1.098 GDP [cytoplasm] + 3.843 phosphate [cytoplasm] + 4.392 H+ [cytoplasm] + 0.007 tRNA(Cys) [cytoplasm] + 0.02 tRNA(Asp) [cytoplasm] + 0.026 tRNA(Glu) [cytoplasm] + 0.024 tRNA(Phe) [cytoplasm] + 0.037 tRNA(Gly) [cytoplasm] + 0.009 tRNA(His) [cytoplasm] + 0.034 tRNA(Ile) [cytoplasm] + 0.018 tRNA(Lys) [cytoplasm] + 0.075 tRNA(Leu) [cytoplasm] + 0.015 tRNA(Met) [cytoplasm] + 0.024 tRNA(Asn) [cytoplasm] + 0.02 tRNA(Pro) [cytoplasm] + 0.014 tRNA(Gln) [cytoplasm] + 0.02 tRNA(Arg) [cytoplasm] + 0.051 tRNA(Ser) [cytoplasm] + 0.038 tRNA(Thr) [cytoplasm] + 0.046 tRNA(Val) [cytoplasm] + 0.004 tRNA(Trp) [cytoplasm] + 0.021 tRNA(Tyr) [cytoplasm] + 0.549 capacity pm_translation [cytoplasm] + 2.745 ADP [cytoplasm] + 0.02745 capacity pm_folding [cytoplasm] + 0.003 protein [endoplasmic reticulum] + 0.549 capacity pm_secretion [cytoplasm] + macromolecule YHR050W (P38778) [cell envelope] | several | - | - | -
V_EC_CA2t2_iso1: CA2t2_iso1_enzyme concentration (µmol) | macromolecule YHR050W (P38778) [cell envelope] + 24.481 fwd efficiency CA2t2_iso1_enzyme [cytoplasm] → 0.549 compartment density for ce [cell envelope] + 0.549 compartment density for cell [cell] | several | - | SMF2 | -
V_EC_CU2t2_iso1: CU2t2_iso1_enzyme concentration (µmol) | macromolecule YHR050W (P38778) [cell envelope] + 24.481 fwd efficiency CU2t2_iso1_enzyme [cytoplasm] → 0.549 compartment density for ce [cell envelope] + 0.549 compartment density for cell [cell] | several | - | SMF2 | -
PROD_YHR051W: production reaction for YHR051W (µmol) | 0.015 Ala-tRNA(Ala) [cytoplasm] + 0.296 GTP [cytoplasm] + 0.592 H2O [cytoplasm] + 0.001 Cys-tRNA(Cys) [cytoplasm] + 0.009 Asp-tRNA(Asp) [cytoplasm] + 0.016 Glu-tRNA(Glu) [cytoplasm] + 0.009 Phe-tRNA(Phe) [cytoplasm] + 0.002 Gly-tRNA(Gly) [cytoplasm] + 0.002 His-tRNA(His) [cytoplasm] + 0.005 Ile-tRNA(Ile) [cytoplasm] + 0.009 Lys-tRNA(Lys) [cytoplasm] + 0.015 Leu-tRNA(Leu) [cytoplasm] + 0.001 Met-tRNA(Met) [cytoplasm] + 0.007 Asn-tRNA(Asn) [cytoplasm] + 0.007 Pro-tRNA(Pro) [cytoplasm] + 0.004 Gln-tRNA(Gln) [cytoplasm] + 0.014 Arg-tRNA(Arg) [cytoplasm] + 0.007 Ser-tRNA(Ser) [cytoplasm] + 0.007 Thr-tRNA(Thr) [cytoplasm] + 0.01 Val-tRNA(Val) [cytoplasm] + 0.008 Tyr-tRNA(Tyr) [cytoplasm] + 0.296 ATP [cytoplasm] + 0.148 ATP [mitochondrion] + 0.148 H2O [mitochondrion] → 0.015 tRNA(Ala) [cytoplasm] + 0.296 GDP [cytoplasm] + 0.592 phosphate [cytoplasm] + 0.74 H+ [cytoplasm] + 0.001 tRNA(Cys) [cytoplasm] + 0.009 tRNA(Asp) [cytoplasm] + 0.016 tRNA(Glu) [cytoplasm] + 0.009 tRNA(Phe) [cytoplasm] + 0.002 tRNA(Gly) [cytoplasm] + 0.002 tRNA(His) [cytoplasm] + 0.005 tRNA(Ile) [cytoplasm] + 0.009 tRNA(Lys) [cytoplasm] + 0.015 tRNA(Leu) [cytoplasm] + 0.001 tRNA(Met) [cytoplasm] + 0.007 tRNA(Asn) [cytoplasm] + 0.007 tRNA(Pro) [cytoplasm] + 0.004 tRNA(Gln) [cytoplasm] + 0.014 tRNA(Arg) [cytoplasm] + 0.007 tRNA(Ser) [cytoplasm] + 0.007 tRNA(Thr) [cytoplasm] + 0.01 tRNA(Val) [cytoplasm] + 0.008 tRNA(Tyr) [cytoplasm] + 0.148 capacity pm_translation [cytoplasm] + 0.296 ADP [cytoplasm] + 0.0074 capacity pm_folding [cytoplasm] + 0.0074 capacity pm_tom_translocation [cytoplasm] + 0.148 ADP [mitochondrion] + 0.148 phosphate [mitochondrion] + 0.148 H+ [mitochondrion] + 0.0074 capacity pm_tim22_translocation [cytoplasm] + macromolecule YHR051W (P00427) [mitochondrial membrane] | several | - | - | -
PROD_YHR059W: production reaction for YHR059W (µmol) | 0.008 Ala-tRNA(Ala) [cytoplasm] + 0.26 GTP [cytoplasm] + 0.52 H2O [cytoplasm] + 0.001 Cys-tRNA(Cys) [cytoplasm] + 0.005 Asp-tRNA(Asp) [cytoplasm] + 0.006 Glu-tRNA(Glu) [cytoplasm] + 0.009 Phe-tRNA(Phe) [cytoplasm] + 0.005 Gly-tRNA(Gly) [cytoplasm] + 0.003 His-tRNA(His) [cytoplasm] + 0.009 Ile-tRNA(Ile) [cytoplasm] + 0.018 Lys-tRNA(Lys) [cytoplasm] + 0.009 Leu-tRNA(Leu) [cytoplasm] + 0.001 Met-tRNA(Met) [cytoplasm] + 0.012 Asn-tRNA(Asn) [cytoplasm] + 0.007 Pro-tRNA(Pro) [cytoplasm] + 0.006 Gln-tRNA(Gln) [cytoplasm] + 0.009 Arg-tRNA(Arg) [cytoplasm] + 0.009 Ser-tRNA(Ser) [cytoplasm] + 0.003 Thr-tRNA(Thr) [cytoplasm] + 0.004 Val-tRNA(Val) [cytoplasm] + 0.003 Trp-tRNA(Trp) [cytoplasm] + 0.003 Tyr-tRNA(Tyr) [cytoplasm] + 0.26 ATP [cytoplasm] + 0.13 ATP [mitochondrion] + 0.13 H2O [mitochondrion] → 0.008 tRNA(Ala) [cytoplasm] + 0.26 GDP [cytoplasm] + 0.52 phosphate [cytoplasm] + 0.65 H+ [cytoplasm] + 0.001 tRNA(Cys) [cytoplasm] + 0.005 tRNA(Asp) [cytoplasm] + 0.006 tRNA(Glu) [cytoplasm] + 0.009 tRNA(Phe) [cytoplasm] + 0.005 tRNA(Gly) [cytoplasm] + 0.003 tRNA(His) [cytoplasm] + 0.009 tRNA(Ile) [cytoplasm] + 0.018 tRNA(Lys) [cytoplasm] + 0.009 tRNA(Leu) [cytoplasm] + 0.001 tRNA(Met) [cytoplasm] + 0.012 tRNA(Asn) [cytoplasm] + 0.007 tRNA(Pro) [cytoplasm] + 0.006 tRNA(Gln) [cytoplasm] + 0.009 tRNA(Arg) [cytoplasm] + 0.009 tRNA(Ser) [cytoplasm] + 0.003 tRNA(Thr) [cytoplasm] + 0.004 tRNA(Val) [cytoplasm] + 0.003 tRNA(Trp) [cytoplasm] + 0.003 tRNA(Tyr) [cytoplasm] + 0.13 capacity pm_translation [cytoplasm] + 0.26 ADP [cytoplasm] + 0.0065 capacity pm_folding [cytoplasm] + 0.0065 capacity pm_tom_translocation [cytoplasm] + 0.13 ADP [mitochondrion] + 0.13 phosphate [mitochondrion] + 0.13 H+ [mitochondrion] + 0.0065 capacity pm_tim23_translocation [cytoplasm] + macromolecule YHR059W (P38783) [mitochondrion] | several | - | - | -
PROD_YHR063C: production reaction for YHR063C (µmol) | 0.022 Ala-tRNA(Ala) + 0.758 GTP + 1.137 H2O + 0.009 Cys-tRNA(Cys) + 0.017 Asp-tRNA(Asp) + 0.027 Glu-tRNA(Glu) + 0.016 Phe-tRNA(Phe) + 0.021 Gly-tRNA(Gly) + 0.007 His-tRNA(His) + 0.025 Ile-tRNA(Ile) + 0.024 Lys-tRNA(Lys) + 0.04 Leu-tRNA(Leu) + 0.011 Met-tRNA(Met) + 0.028 Asn-tRNA(Asn) + 0.016 Pro-tRNA(Pro) + 0.013 Gln-tRNA(Gln) + 0.017 Arg-tRNA(Arg) + 0.021 Ser-tRNA(Ser) + 0.023 Thr-tRNA(Thr) + 0.026 Val-tRNA(Val) + 0.003 Trp-tRNA(Trp) + 0.013 Tyr-tRNA(Tyr) + 0.379 ATP → 0.022 tRNA(Ala) + 0.758 GDP + 1.137 phosphate + 1.516 H+ + 0.009 tRNA(Cys) + 0.017 tRNA(Asp) + 0.027 tRNA(Glu) + 0.016 tRNA(Phe) + 0.021 tRNA(Gly) + 0.007 tRNA(His) + 0.025 tRNA(Ile) + 0.024 tRNA(Lys) + 0.04 tRNA(Leu) + 0.011 tRNA(Met) + 0.028 tRNA(Asn) + 0.016 tRNA(Pro) + 0.013 tRNA(Gln) + 0.017 tRNA(Arg) + 0.021 tRNA(Ser) + 0.023 tRNA(Thr) + 0.026 tRNA(Val) + 0.003 tRNA(Trp) + 0.013 tRNA(Tyr) + 0.379 capacity pm_translation + 0.379 ADP + 0.01895 capacity pm_folding + macromolecule YHR063C (P38787) | cytoplasm | - | - | -
V_EC_DPR: DPR_enzyme concentration (µmol) | macromolecule YHR063C (P38787) [cytoplasm] + 0.0020682 fwd efficiency DPR_enzyme [cytoplasm] → 0.379 compartment density for c [cytoplasm] + 0.379 compartment density for cell [cell] | several | - | PAN5 | -
PROD_YHR064C: production reaction for YHR064C (µmol) | 0.057 Ala-tRNA(Ala) + 1.076 GTP + 1.614 H2O + 0.002 Cys-tRNA(Cys) + 0.034 Asp-tRNA(Asp) + 0.044 Glu-tRNA(Glu) + 0.022 Phe-tRNA(Phe) + 0.036 Gly-tRNA(Gly) + 0.009 His-tRNA(His) + 0.037 Ile-tRNA(Ile) + 0.039 Lys-tRNA(Lys) + 0.051 Leu-tRNA(Leu) + 0.003 Met-tRNA(Met) + 0.033 Asn-tRNA(Asn) + 0.024 Pro-tRNA(Pro) + 0.015 Gln-tRNA(Gln) + 0.016 Arg-tRNA(Arg) + 0.036 Ser-tRNA(Ser) + 0.027 Thr-tRNA(Thr) + 0.04 Val-tRNA(Val) + 0.001 Trp-tRNA(Trp) + 0.012 Tyr-tRNA(Tyr) + 0.538 ATP → 0.057 tRNA(Ala) + 1.076 GDP + 1.614 phosphate + 2.152 H+ + 0.002 tRNA(Cys) + 0.034 tRNA(Asp) + 0.044 tRNA(Glu) + 0.022 tRNA(Phe) + 0.036 tRNA(Gly) + 0.009 tRNA(His) + 0.037 tRNA(Ile) + 0.039 tRNA(Lys) + 0.051 tRNA(Leu) + 0.003 tRNA(Met) + 0.033 tRNA(Asn) + 0.024 tRNA(Pro) + 0.015 tRNA(Gln) + 0.016 tRNA(Arg) + 0.036 tRNA(Ser) + 0.027 tRNA(Thr) + 0.04 tRNA(Val) + 0.001 tRNA(Trp) + 0.012 tRNA(Tyr) + 0.538 capacity pm_translation + 0.538 ADP + 0.0269 capacity pm_folding + macromolecule YHR064C (P38788) | cytoplasm | - | - | -
PROD_YHR067W: production reaction for YHR067W (µmol) | 0.008 Ala-tRNA(Ala) [cytoplasm] + 0.56 GTP [cytoplasm] + 1.12 H2O [cytoplasm] + 0.007 Cys-tRNA(Cys) [cytoplasm] + 0.015 Asp-tRNA(Asp) [cytoplasm] + 0.015 Glu-tRNA(Glu) [cytoplasm] + 0.013 Phe-tRNA(Phe) [cytoplasm] + 0.01 Gly-tRNA(Gly) [cytoplasm] + 0.007 His-tRNA(His) [cytoplasm] + 0.016 Ile-tRNA(Ile) [cytoplasm] + 0.017 Lys-tRNA(Lys) [cytoplasm] + 0.029 Leu-tRNA(Leu) [cytoplasm] + 0.009 Met-tRNA(Met) [cytoplasm] + 0.013 Asn-tRNA(Asn) [cytoplasm] + 0.015 Pro-tRNA(Pro) [cytoplasm] + 0.016 Gln-tRNA(Gln) [cytoplasm] + 0.02 Arg-tRNA(Arg) [cytoplasm] + 0.02 Ser-tRNA(Ser) [cytoplasm] + 0.013 Thr-tRNA(Thr) [cytoplasm] + 0.017 Val-tRNA(Val) [cytoplasm] + 0.003 Trp-tRNA(Trp) [cytoplasm] + 0.017 Tyr-tRNA(Tyr) [cytoplasm] + 0.56 ATP [cytoplasm] + 0.28 ATP [mitochondrion] + 0.28 H2O [mitochondrion] → 0.008 tRNA(Ala) [cytoplasm] + 0.56 GDP [cytoplasm] + 1.12 phosphate [cytoplasm] + 1.4 H+ [cytoplasm] + 0.007 tRNA(Cys) [cytoplasm] + 0.015 tRNA(Asp) [cytoplasm] + 0.015 tRNA(Glu) [cytoplasm] + 0.013 tRNA(Phe) [cytoplasm] + 0.01 tRNA(Gly) [cytoplasm] + 0.007 tRNA(His) [cytoplasm] + 0.016 tRNA(Ile) [cytoplasm] + 0.017 tRNA(Lys) [cytoplasm] + 0.029 tRNA(Leu) [cytoplasm] + 0.009 tRNA(Met) [cytoplasm] + 0.013 tRNA(Asn) [cytoplasm] + 0.015 tRNA(Pro) [cytoplasm] + 0.016 tRNA(Gln) [cytoplasm] + 0.02 tRNA(Arg) [cytoplasm] + 0.02 tRNA(Ser) [cytoplasm] + 0.013 tRNA(Thr) [cytoplasm] + 0.017 tRNA(Val) [cytoplasm] + 0.003 tRNA(Trp) [cytoplasm] + 0.017 tRNA(Tyr) [cytoplasm] + 0.28 capacity pm_translation [cytoplasm] + 0.56 ADP [cytoplasm] + 0.014 capacity pm_folding [cytoplasm] + 0.014 capacity pm_tom_translocation [cytoplasm] + 0.28 ADP [mitochondrion] + 0.28 phosphate [mitochondrion] + 0.28 H+ [mitochondrion] + 0.014 capacity pm_tim23_translocation [cytoplasm] + macromolecule YHR067W (P38790) [mitochondrion] | several | - | - | -
V_EC_r_2148: r_2148_enzyme concentration (µmol) | macromolecule YHR067W (P38790) [mitochondrion] + 41.778 fwd efficiency r_2148_enzyme [cytoplasm] + 41.778 rev efficiency r_2148_enzyme [cytoplasm] → 0.28 compartment density for m [mitochondrion] + 0.28 compartment density for cell [cell] | several | - | HTD2 | -
V_EC_r_2150: r_2150_enzyme concentration (µmol) | macromolecule YHR067W (P38790) [mitochondrion] + 11.844 fwd efficiency r_2150_enzyme [cytoplasm] + 11.844 rev efficiency r_2150_enzyme [cytoplasm] → 0.28 compartment density for m [mitochondrion] + 0.28 compartment density for cell [cell] | several | - | HTD2 | -
V_EC_3HAD61_m: 3HAD61_m_enzyme concentration (µmol) | macromolecule YHR067W (P38790) [mitochondrion] + 12.312 fwd efficiency 3HAD61_m_enzyme [cytoplasm] + 12.312 rev efficiency 3HAD61_m_enzyme [cytoplasm] → 0.28 compartment density for m [mitochondrion] + 0.28 compartment density for cell [cell] | several | - | HTD2 | -
PROD_YHR068W: production reaction for YHR068W (µmol) | 0.031 Ala-tRNA(Ala) + 0.774 GTP + 1.161 H2O + 0.007 Cys-tRNA(Cys) + 0.031 Asp-tRNA(Asp) + 0.024 Glu-tRNA(Glu) + 0.013 Phe-tRNA(Phe) + 0.029 Gly-tRNA(Gly) + 0.008 His-tRNA(His) + 0.03 Ile-tRNA(Ile) + 0.033 Lys-tRNA(Lys) + 0.029 Leu-tRNA(Leu) + 0.015 Met-tRNA(Met) + 0.015 Asn-tRNA(Asn) + 0.015 Pro-tRNA(Pro) + 0.01 Gln-tRNA(Gln) + 0.013 Arg-tRNA(Arg) + 0.025 Ser-tRNA(Ser) + 0.017 Thr-tRNA(Thr) + 0.025 Val-tRNA(Val) + 0.005 Trp-tRNA(Trp) + 0.012 Tyr-tRNA(Tyr) + 0.001 NAD + 0.387 ATP → 0.031 tRNA(Ala) + 0.774 GDP + 1.161 phosphate + 1.548 H+ + 0.007 tRNA(Cys) + 0.031 tRNA(Asp) + 0.024 tRNA(Glu) + 0.013 tRNA(Phe) + 0.029 tRNA(Gly) + 0.008 tRNA(His) + 0.03 tRNA(Ile) + 0.033 tRNA(Lys) + 0.029 tRNA(Leu) + 0.015 tRNA(Met) + 0.015 tRNA(Asn) + 0.015 tRNA(Pro) + 0.01 tRNA(Gln) + 0.013 tRNA(Arg) + 0.025 tRNA(Ser) + 0.017 tRNA(Thr) + 0.025 tRNA(Val) + 0.005 tRNA(Trp) + 0.012 tRNA(Tyr) + 0.387 capacity pm_translation + 0.387 ADP + 0.01935 capacity pm_folding + macromolecule YHR068W (P38791) | cytoplasm | - | - | -
V_EC_DHS: DHS_enzyme concentration (µmol) | macromolecule YHR068W (P38791) [cytoplasm] + 0.126548 fwd efficiency DHS_enzyme [cytoplasm] → 0.387 compartment density for c [cytoplasm] + 0.387 compartment density for cell [cell] | several | - | DYS1 | -
PROD_YHR072W: production reaction for YHR072W (µmol) | 0.045 Ala-tRNA(Ala) + 1.462 GTP + 2.193 H2O + 0.015 Cys-tRNA(Cys) + 0.03 Asp-tRNA(Asp) + 0.051 Glu-tRNA(Glu) + 0.042 Phe-tRNA(Phe) + 0.048 Gly-tRNA(Gly) + 0.02 His-tRNA(His) + 0.042 Ile-tRNA(Ile) + 0.041 Lys-tRNA(Lys) + 0.066 Leu-tRNA(Leu) + 0.015 Met-tRNA(Met) + 0.028 Asn-tRNA(Asn) + 0.041 Pro-tRNA(Pro) + 0.021 Gln-tRNA(Gln) + 0.031 Arg-tRNA(Arg) + 0.051 Ser-tRNA(Ser) + 0.043 Thr-tRNA(Thr) + 0.044 Val-tRNA(Val) + 0.017 Trp-tRNA(Trp) + 0.04 Tyr-tRNA(Tyr) + 0.731 ATP → 0.045 tRNA(Ala) + 1.462 GDP + 2.193 phosphate + 2.924 H+ + 0.015 tRNA(Cys) + 0.03 tRNA(Asp) + 0.051 tRNA(Glu) + 0.042 tRNA(Phe) + 0.048 tRNA(Gly) + 0.02 tRNA(His) + 0.042 tRNA(Ile) + 0.041 tRNA(Lys) + 0.066 tRNA(Leu) + 0.015 tRNA(Met) + 0.028 tRNA(Asn) + 0.041 tRNA(Pro) + 0.021 tRNA(Gln) + 0.031 tRNA(Arg) + 0.051 tRNA(Ser) + 0.043 tRNA(Thr) + 0.044 tRNA(Val) + 0.017 tRNA(Trp) + 0.04 tRNA(Tyr) + 0.731 capacity pm_translation + 0.731 ADP + 0.03655 capacity pm_folding + macromolecule YHR072W (P38604) | cytoplasm | - | - | -
V_EC_LNSTLS: LNSTLS_enzyme concentration (µmol) | macromolecule YHR072W (P38604) [cytoplasm] + 123.087 fwd efficiency LNSTLS_enzyme [cytoplasm] → 0.731 compartment density for c [cytoplasm] + 0.731 compartment density for cell [cell] | several | - | ERG7 | -
PROD_YHR074W: production reaction for YHR074W (µmol) | 0.042 Ala-tRNA(Ala) + 1.428 GTP + 2.142 H2O + 0.019 Cys-tRNA(Cys) + 0.044 Asp-tRNA(Asp) + 0.043 Glu-tRNA(Glu) + 0.03 Phe-tRNA(Phe) + 0.047 Gly-tRNA(Gly) + 0.016 His-tRNA(His) + 0.05 Ile-tRNA(Ile) + 0.037 Lys-tRNA(Lys) + 0.073 Leu-tRNA(Leu) + 0.021 Met-tRNA(Met) + 0.032 Asn-tRNA(Asn) + 0.034 Pro-tRNA(Pro) + 0.024 Gln-tRNA(Gln) + 0.042 Arg-tRNA(Arg) + 0.049 Ser-tRNA(Ser) + 0.035 Thr-tRNA(Thr) + 0.041 Val-tRNA(Val) + 0.01 Trp-tRNA(Trp) + 0.025 Tyr-tRNA(Tyr) + 0.714 ATP → 0.042 tRNA(Ala) + 1.428 GDP + 2.142 phosphate + 2.856 H+ + 0.019 tRNA(Cys) + 0.044 tRNA(Asp) + 0.043 tRNA(Glu) + 0.03 tRNA(Phe) + 0.047 tRNA(Gly) + 0.016 tRNA(His) + 0.05 tRNA(Ile) + 0.037 tRNA(Lys) + 0.073 tRNA(Leu) + 0.021 tRNA(Met) + 0.032 tRNA(Asn) + 0.034 tRNA(Pro) + 0.024 tRNA(Gln) + 0.042 tRNA(Arg) + 0.049 tRNA(Ser) + 0.035 tRNA(Thr) + 0.041 tRNA(Val) + 0.01 tRNA(Trp) + 0.025 tRNA(Tyr) + 0.714 capacity pm_translation + 0.714 ADP + 0.0357 capacity pm_folding + macromolecule YHR074W (P38795) | cytoplasm | - | - | -
V_EC_NADS2: NADS2_enzyme concentration (µmol) | macromolecule YHR074W (P38795) [cytoplasm] + 7.5281 fwd efficiency NADS2_enzyme [cytoplasm] → 0.714 compartment density for c [cytoplasm] + 0.714 compartment density for cell [cell] | several | - | QNS1 | -
V_EC_r_0769: r_0769_enzyme concentration (µmol) | macromolecule YHR074W (P38795) [cytoplasm] + 18.054 fwd efficiency r_0769_enzyme [cytoplasm] + 18.054 rev efficiency r_0769_enzyme [cytoplasm] → 0.714 compartment density for c [cytoplasm] + 0.714 compartment density for cell [cell] | several | - | QNS1 | -
PROD_YHR091C: production reaction for YHR091C (µmol) | 0.032 Ala-tRNA(Ala) [cytoplasm] + 1.286 GTP [cytoplasm] + 2.572 H2O [cytoplasm] + 0.006 Cys-tRNA(Cys) [cytoplasm] + 0.037 Asp-tRNA(Asp) [cytoplasm] + 0.027 Glu-tRNA(Glu) [cytoplasm] + 0.033 Phe-tRNA(Phe) [cytoplasm] + 0.037 Gly-tRNA(Gly) [cytoplasm] + 0.015 His-tRNA(His) [cytoplasm] + 0.046 Ile-tRNA(Ile) [cytoplasm] + 0.047 Lys-tRNA(Lys) [cytoplasm] + 0.066 Leu-tRNA(Leu) [cytoplasm] + 0.02 Met-tRNA(Met) [cytoplasm] + 0.038 Asn-tRNA(Asn) [cytoplasm] + 0.022 Pro-tRNA(Pro) [cytoplasm] + 0.032 Gln-tRNA(Gln) [cytoplasm] + 0.037 Arg-tRNA(Arg) [cytoplasm] + 0.051 Ser-tRNA(Ser) [cytoplasm] + 0.025 Thr-tRNA(Thr) [cytoplasm] + 0.04 Val-tRNA(Val) [cytoplasm] + 0.008 Trp-tRNA(Trp) [cytoplasm] + 0.024 Tyr-tRNA(Tyr) [cytoplasm] + 1.286 ATP [cytoplasm] + 0.643 ATP [mitochondrion] + 0.643 H2O [mitochondrion] → 0.032 tRNA(Ala) [cytoplasm] + 1.286 GDP [cytoplasm] + 2.572 phosphate [cytoplasm] + 3.215 H+ [cytoplasm] + 0.006 tRNA(Cys) [cytoplasm] + 0.037 tRNA(Asp) [cytoplasm] + 0.027 tRNA(Glu) [cytoplasm] + 0.033 tRNA(Phe) [cytoplasm] + 0.037 tRNA(Gly) [cytoplasm] + 0.015 tRNA(His) [cytoplasm] + 0.046 tRNA(Ile) [cytoplasm] + 0.047 tRNA(Lys) [cytoplasm] + 0.066 tRNA(Leu) [cytoplasm] + 0.02 tRNA(Met) [cytoplasm] + 0.038 tRNA(Asn) [cytoplasm] + 0.022 tRNA(Pro) [cytoplasm] + 0.032 tRNA(Gln) [cytoplasm] + 0.037 tRNA(Arg) [cytoplasm] + 0.051 tRNA(Ser) [cytoplasm] + 0.025 tRNA(Thr) [cytoplasm] + 0.04 tRNA(Val) [cytoplasm] + 0.008 tRNA(Trp) [cytoplasm] + 0.024 tRNA(Tyr) [cytoplasm] + 0.643 capacity pm_translation [cytoplasm] + 1.286 ADP [cytoplasm] + 0.03215 capacity pm_folding [cytoplasm] + 0.03215 capacity pm_tom_translocation [cytoplasm] + 0.643 ADP [mitochondrion] + 0.643 phosphate [mitochondrion] + 0.643 H+ [mitochondrion] + 0.03215 capacity pm_tim23_translocation [cytoplasm] + macromolecule YHR091C (P38714) [mitochondrion] | several | - | - | -
V_EC_ARGTRSm_iso2: ARGTRSm_iso2_enzyme concentration (µmol) | macromolecule YHR091C (P38714) [mitochondrion] + 43.704 fwd efficiency ARGTRSm_iso2_enzyme [cytoplasm] → 0.643 compartment density for m [mitochondrion] + 0.643 compartment density for cell [cell] | several | - | MSR1 | -
PROD_YHR092C: production reaction for YHR092C (µmol) | 0.041 Ala-tRNA(Ala) [cytoplasm] + 1.152 GTP [cytoplasm] + 4.032 H2O [cytoplasm] + 0.013 Cys-tRNA(Cys) [cytoplasm] + 0.021 Asp-tRNA(Asp) [cytoplasm] + 0.028 Glu-tRNA(Glu) [cytoplasm] + 0.042 Phe-tRNA(Phe) [cytoplasm] + 0.053 Gly-tRNA(Gly) [cytoplasm] + 0.005 His-tRNA(His) [cytoplasm] + 0.043 Ile-tRNA(Ile) [cytoplasm] + 0.029 Lys-tRNA(Lys) [cytoplasm] + 0.039 Leu-tRNA(Leu) [cytoplasm] + 0.02 Met-tRNA(Met) [cytoplasm] + 0.022 Asn-tRNA(Asn) [cytoplasm] + 0.022 Pro-tRNA(Pro) [cytoplasm] + 0.014 Gln-tRNA(Gln) [cytoplasm] + 0.018 Arg-tRNA(Arg) [cytoplasm] + 0.04 Ser-tRNA(Ser) [cytoplasm] + 0.036 Thr-tRNA(Thr) [cytoplasm] + 0.051 Val-tRNA(Val) [cytoplasm] + 0.013 Trp-tRNA(Trp) [cytoplasm] + 0.026 Tyr-tRNA(Tyr) [cytoplasm] + 2.88 ATP [cytoplasm] + 0.001 GPI anchored protein (1 short and 1 long chain FAs) [endoplasmic reticulum] + 0.002 protein N-glycosylated [cell envelope] → 0.041 tRNA(Ala) [cytoplasm] + 1.152 GDP [cytoplasm] + 4.032 phosphate [cytoplasm] + 4.608 H+ [cytoplasm] + 0.013 tRNA(Cys) [cytoplasm] + 0.021 tRNA(Asp) [cytoplasm] + 0.028 tRNA(Glu) [cytoplasm] + 0.042 tRNA(Phe) [cytoplasm] + 0.053 tRNA(Gly) [cytoplasm] + 0.005 tRNA(His) [cytoplasm] + 0.043 tRNA(Ile) [cytoplasm] + 0.029 tRNA(Lys) [cytoplasm] + 0.039 tRNA(Leu) [cytoplasm] + 0.02 tRNA(Met) [cytoplasm] + 0.022 tRNA(Asn) [cytoplasm] + 0.022 tRNA(Pro) [cytoplasm] + 0.014 tRNA(Gln) [cytoplasm] + 0.018 tRNA(Arg) [cytoplasm] + 0.04 tRNA(Ser) [cytoplasm] + 0.036 tRNA(Thr) [cytoplasm] + 0.051 tRNA(Val) [cytoplasm] + 0.013 tRNA(Trp) [cytoplasm] + 0.026 tRNA(Tyr) [cytoplasm] + 0.576 capacity pm_translation [cytoplasm] + 2.88 ADP [cytoplasm] + 0.0288 capacity pm_folding [cytoplasm] + 0.003 protein [endoplasmic reticulum] + 0.576 capacity pm_secretion [cytoplasm] + macromolecule YHR092C (P32467) [cell envelope] | several | - | - | -
V_EC_SRB_Lt_iso7: SRB_Lt_iso7_enzyme concentration (µmol) | macromolecule YHR092C (P32467) [cell envelope] + 45 rev efficiency SRB_Lt_iso7_enzyme [cytoplasm] → 0.576 compartment density for ce [cell envelope] + 0.576 compartment density for cell [cell] | several | - | HXT4 | -
V_EC_FRUt2_iso7: FRUt2_iso7_enzyme concentration (µmol) | macromolecule YHR092C (P32467) [cell envelope] → 0.576 compartment density for ce [cell envelope] + 0.576 compartment density for cell [cell] | several | - | HXT4 | -